Exchange and demand reactions in an organism or community that the file does not name
Subsystem of PlantCoreMetabolism v2.0.0 (cropsinsilico/tissue-specific-FBA-models), a genome-scale metabolic model of an organism or community that the file does not name. It holds 50 reactions.

Boundary reactions, extracellular, both ways: CAII; H2O; CARBON-DIOXIDE; OXYGEN-MOLECULE; Pi; MGII; Nitrate; Sulfate; KI.

Boundary reactions, extracellular, closed by default: Photon; Sucrose; NH3; beta-D-Glucose.

Boundary reactions, extracellular, leaves the system: H+.

Boundary reactions, cytoplasm, enters the system: H+.

Boundary reactions, ph, enters the system: L-ASPARTATE; L-Glutamate; sSUCROSE; L-Tryptophan; L-ALPHA-ALANINE; L-Isoleucine; L-Valine; L-Glutamine; beta-D-Glucose; L-Asparagine; L-Cysteine; FRU; L-Histidine; Glycine; L-Leucine; L-Phenylalanine; L-Threonine; L-Serine; 4-AMINO-BUTYRATE; L-Tyrosine; L-Arginine; L-Methionine; L-Proline; L-Lysine.

Boundary reactions, xy, leaves the system: CAII; MGII; KI; Nitrate; Sulfate; NH3; H2O; L-Glutamate; L-ASPARTATE; L-Asparagine; L-Glutamine.